Cardiolipin Biosynthesis CL(11:0/i-16:0/17:0/17:0) (SMP0262562)

Organism: Mus musculus
Category: Metabolite Pathway / Metabolic

Description:
Cardiolipin (CL) is an important component of the inner mitochondrial membrane where it constitutes about 20% of the total lipid composition. It is essential for the optimal function of numerous enzymes that are involved in mitochondrial energy metabolism (Wikipedia). Cardiolipin biosynthesis occurs mainly in the mitochondria, but there also exists an alternative synthesis route for CDP-diacylglycerol that takes place in the endoplasmic reticulum. This second route may supplement this pathway. All membrane-localized enzymes are coloured dark green in the image. First, dihydroxyacetone phosphate (or glycerone phosphate) from glycolysis is used by the cytosolic enzyme glycerol-3-phosphate dehydrogenase [NAD(+)] to synthesize sn-glycerol 3-phosphate. Second, the mitochondrial outer membrane enzyme glycerol-3-phosphate acyltransferase esterifies an acyl-group to the sn-1 position of sn-glycerol 3-phosphate to form 1-acyl-sn-glycerol 3-phosphate (lysophosphatidic acid or LPA). Third, the enzyme 1-acyl-sn-glycerol-3-phosphate acyltransferase converts LPA into phosphatidic acid (PA or 1,2-diacyl-sn-glycerol 3-phosphate) by esterifying an acyl-group to the sn-2 position of the glycerol backbone. PA is then transferred to the inner mitochondrial membrane to continue cardiolipin synthesis. Fourth, magnesium-dependent phosphatidate cytidylyltransferase catalyzes the conversion of PA into CDP-diacylglycerol. Fifth, CDP-diacylglycerol--glycerol-3-phosphate 3-phosphatidyltransferase synthesizes phosphatidylglycerophosphate (PGP). Sixth, phosphatidylglycerophosphatase and protein-tyrosine phosphatase dephosphorylates PGP to form phosphatidylglycerol (PG). Last, cardiolipin synthase catalyzes the synthesis of cardiolipin by transferring a phosphatidyl group from a second CDP-diacylglycerol to PG. It requires a divalent metal cation cofactor.

References:
PMID 3027100, PMID 3755721, PMID 3015943, PMID 1721057, PMID 16682971, PMID 16141072